Nucleotide Metabolism in Microbacterium gubbeenense DSM 15944
Subsystem of EMBL GEMs Microbacterium gubbeenense DSM 15944, a genome-scale metabolic model of Microbacterium gubbeenense DSM 15944. It holds 3 reactions and 3 genes.
The model file names no subsystems; reactions are grouped by the subsystem or pathway that their identifiers have in BiGG, VMH, KEGG or MetaCyc, so a group may be only a fragment of its pathway.

reaction | equation | compartment | EC | gene rule | PMID
Adenylate kinase (Inorganic triphosphate) | AMP + Inorganic triphosphate <-> ADP + Diphosphate | cytosol | 2.7.4.3 | G510_RS0104835 | -
CTP synthase  NH3 | ATP + Ammonium + UTP -> ADP + CTP + 2 H+ + Phosphate | cytosol | 6.3.4.2 | G510_RS0111160 | -
5-Methylcytosine aminohydrolase | H+ + H2O + 5-Methylcytosine <-> Ammonium + Thymine | cytosol | 3.5.4.1 | tadA | -

Genes: G510_RS0104835, G510_RS0111160, tadA